Pathway: Nucleotide excision repair - Thermoanaerobacter sp. X513
KEGG pathway thx03420
Organism: Thermoanaerobacter sp. X513 (Prokaryotes > Bacteria > Clostridia > Thermoanaerobacter)
Derived from the reference map by orthology, which does not show that the pathway is active here.
Class: Genetic Information Processing > Replication and repair

## Genes
- Thet_2333: transcription-repair coupling factor [K03723; EC 5.6.2.4]
- Thet_1862: excinuclease ABC, A subunit [K03701]
- Thet_1863: excinuclease ABC, B subunit [K03702]
- Thet_1858: excinuclease ABC, C subunit [K03703]
- Thet_0590: ATP-dependent DNA helicase PcrA [K03657; EC 5.6.2.4]
- Thet_0591: DNA ligase, NAD-dependent [K01972; EC 6.5.1.2]
